iCBI665 (TrinhLab/ctherm-gem): Glutamate metabolism
Organism: an organism or community that the file does not name
4 reactions and 14 genes.
The model file names no subsystems; reactions are grouped by the subsystem or pathway that their identifiers have in BiGG, VMH, KEGG or MetaCyc, so a group may be only a fragment of its pathway.

1. L Glutamate NADP plus oxidoreductase transaminating (GLUSy_c0), EC 1.4.1.13
   NADPH + 2-Oxoglutarate + L-Glutamine + H+ → NADP + 2 L-Glutamate  (cytosol_0)
   Genes: CLO1313_RS10305_CDS_1 or CLO1313_RS10290_CDS_1 or CLO1313_RS09345_CDS_1

2. L Glutamate NADP plus oxidoreductase deaminating (GLUDy_c0), EC 1.4.1.13, 1.4.1.3, 1.4.1.4
   H2O + NADP + L-Glutamate ⇌ NADPH + NH3 + 2-Oxoglutarate + H+  (cytosol_0)
   Genes: CLO1313_RS09335_CDS_1 or CLO1313_RS07420_CDS_1 or CLO1313_RS08370_CDS_1 or CLO1313_RS09345_CDS_1

3. L Glutamate ammonia ligase ADP forming (GLNS_c0), EC 6.3.1.2
   ATP + NH3 + L-Glutamate → ADP + Phosphate + L-Glutamine + H+  (cytosol_0)
   Genes: CLO1313_RS06875_CDS_1 or CLO1313_RS11700_CDS_1 or CLO1313_RS10315_CDS_1 or CLO1313_RS10285_CDS_1

4. CustomReaction (GLNTRAT_c0), EC 6.3.5.7
   H2O + ATP + L-Glutamine + Glutamine tRNA charged with glutamate → ADP + Phosphate + L-Glutamate + H+ + Gln-tRNA(Gln)  (cytosol_0)
   Genes: CLO1313_RS06015_CDS_1 or CLO1313_RS11710_CDS_1 or CLO1313_RS06020_CDS_1 or CLO1313_RS11705_CDS_1

Genes: CLO1313_RS10305_CDS_1, CLO1313_RS10290_CDS_1, CLO1313_RS09345_CDS_1, CLO1313_RS09335_CDS_1, CLO1313_RS07420_CDS_1, CLO1313_RS08370_CDS_1, CLO1313_RS06875_CDS_1, CLO1313_RS11700_CDS_1, CLO1313_RS10315_CDS_1, CLO1313_RS10285_CDS_1, CLO1313_RS06015_CDS_1, CLO1313_RS11710_CDS_1, CLO1313_RS06020_CDS_1, CLO1313_RS11705_CDS_1